Pathway: Biosynthesis of various plant secondary metabolites - Alteromonas sp. 76-1
KEGG pathway alte00999
Organism: Alteromonas sp. 76-1 (Prokaryotes > Bacteria > other Gammaproteobacteria > Alteromonas)
Derived from the reference map by orthology, which does not show that the pathway is active here.
Only part of this genome's gene assignments is listed here.
Class: Metabolism > Biosynthesis of other secondary metabolites

Reactions:
* cis-beta-D-Glucosyl-2-hydroxycinnamate => cis-2-Hydroxycinnamate. cis-beta-D-Glucosyl-2-hydroxycinnamate + H2O <=> cis-2-Hydroxycinnamate + D-Glucose (R04998, EC 3.2.1.21). Catalysed by beta-glucosidase: ALT761_00808, ALT761_03834.
